S1SBMLmodel (Benjamin-Reyes-S/Microbiome_Knowledge_Graph_Use_Cases): Reactions with no subsystem
Organism: Homo sapiens
4 reactions and 2 genes.

reaction | equation | compartment | EC | gene rule | PMID
CBPS: Carbamoyl-phosphate synthase (glutamine-hydrolysing) | 2 ATP + L-Glutamine + H2O + HCO3- -> Carbamoyl phosphate + 2 ADP + L-Glutamate + 2 H + Orthophosphate | cytosol | 6.3.4.16, 6.3.5.5 | CAD | -
ASPCT: Aspartate carbamoyltransferase | L-Aspartate + Carbamoyl phosphate <-> N-Carbamoyl-L-aspartate + H + Orthophosphate | cytosol | 2.1.3.2 | CAD | -
DHORTS: Dihydroorotase | (S)-Dihydroorotate + H2O <-> N-Carbamoyl-L-aspartate + H | cytosol | 3.5.2.3 | CAD | -
DHORD9: Dihydoorotic acid dehydrogenase (quinone10) | (S)-Dihydroorotate [cytosol] + Ubiquinone [mitochondrion] -> Orotate [cytosol] + Ubiquinol [mitochondrion] | several | 1.3.5.2, 1.3.1.14 | DHODH | -